Carbon fixation pathways in prokaryotes - Streptococcus mutans LJ23 (serotype k)
KEGG pathway smj00720
Organism: Streptococcus mutans LJ23 (serotype k) (Prokaryotes > Bacteria > Bacilli > Streptococcus)
The steps and any description are KEGG's general ones. This genome's genes are matched to them by orthology.
Class: Metabolism > Energy metabolism

Phosphate acetyltransferase-acetate kinase pathway, acetyl-CoA => acetate (module M00579, complete in this genome)
Step 1: Acetyl-CoA <=> Acetyl phosphate. Acetyl-CoA + Orthophosphate <=> CoA + Acetyl phosphate (R00230, EC 2.3.1.8). Catalysed by phosphate acetyltransferase: eutD (SMULJ23_0989).
Step 2: Acetyl phosphate <=> Acetate. ATP + Acetate <=> ADP + Acetyl phosphate (R00315, EC 2.7.2.1). Catalysed by acetate kinase: ackA (SMULJ23_0201).

Further reactions
* Acetyl-CoA => Malonyl-CoA. ATP + Acetyl-CoA + HCO3- <=> ADP + Orthophosphate + Malonyl-CoA (R00742, EC 6.4.1.2). Catalysed by acetyl-CoA carboxylase, biotin carboxylase subunit: accC (SMULJ23_0402); acetyl-CoA carboxylase carboxyl transferase subunit alpha: accA (SMULJ23_0404); acetyl-CoA carboxylase carboxyl transferase subunit beta: accD (SMULJ23_0403); acetyl-CoA carboxylase biotin carboxyl carrier protein: bccP (SMULJ23_0400).
* Phosphoenolpyruvate => Oxaloacetate. Orthophosphate + Oxaloacetate <=> H2O + Phosphoenolpyruvate + CO2 (R00345, EC 4.1.1.31). Catalysed by phosphoenolpyruvate carboxylase: capP (SMULJ23_1291).
* 2-Oxoglutarate => Isocitrate. Isocitrate + NADP+ <=> 2-Oxoglutarate + CO2 + NADPH + H+ (R00267, EC 1.1.1.42). Catalysed by isocitrate dehydrogenase: idh (SMULJ23_1320).
* Isocitrate => cis-Aconitate. Isocitrate <=> cis-Aconitate + H2O (R01900, EC 4.2.1.3). Catalysed by aconitate hydratase: citB (SMULJ23_1322).
* cis-Aconitate => Citrate. Citrate <=> cis-Aconitate + H2O (R01325, EC 4.2.1.3). Catalysed by aconitate hydratase: citB.
* Formate + Tetrahydrofolate => 10-Formyltetrahydrofolate. Tetrahydrofolate + Formate + ATP <=> ADP + Orthophosphate + 10-Formyltetrahydrofolate (R00943, EC 6.3.4.3). Catalysed by formate--tetrahydrofolate ligase: fthS (SMULJ23_0962).
* 10-Formyltetrahydrofolate => 5,10-Methenyltetrahydrofolate. 5,10-Methenyltetrahydrofolate + H2O <=> 10-Formyltetrahydrofolate + H+ (R01655, EC 3.5.4.9). Catalysed by methylenetetrahydrofolate dehydrogenase (NADP+) / methenyltetrahydrofolate cyclohydrolase: folD (SMULJ23_1412), folD (SMULJ23_1420).
* 5,10-Methenyltetrahydrofolate => 5,10-Methylenetetrahydrofolate. 5,10-Methylenetetrahydrofolate + NADP+ <=> 5,10-Methenyltetrahydrofolate + NADPH (R01220, EC 1.5.1.5). Catalysed by methylenetetrahydrofolate dehydrogenase (NADP+) / methenyltetrahydrofolate cyclohydrolase: folD.

Modules complete in this genome
* Phosphate acetyltransferase-acetate kinase pathway, acetyl-CoA => acetate (M00579)
